model_lplantarum_diamond (BioSystemsUM/merlinv4_paper): Valine, leucine and isoleucine degradation
Organism: Lactiplantibacillus plantarum WCFS1
6 reactions and 5 genes.

- (S)-3-Hydroxyisobutyrate + NAD+ <=> H+ + NADH + (S)-Methylmalonate semialdehyde in the inside. (S)-3-Hydroxyisobutyrate + NAD+ <=> (S)-Methylmalonate semialdehyde + NADH + H+ (EC 1.1.1.31, 1.1.1.35), encoded by lp_2548.
- H2O + NAD+ + (S)-Methylmalonate semialdehyde <=> H+ + NADH + Methylmalonate in the inside. (S)-Methylmalonate semialdehyde + NAD+ + H2O <=> Methylmalonate + NADH + H+ (EC 1.2.1.3), encoded by lp_1665 or lp_2873.
- 2-Oxoglutarate + L-Valine <=> L-Glutamate + 3-Methyl-2-oxobutanoic acid in the inside. L-Valine + 2-Oxoglutarate <=> 3-Methyl-2-oxobutanoic acid + L-Glutamate (EC 2.6.1.42, 2.6.1.6), encoded by lp_2390.
- L-Leucine + 2-Oxoglutarate <=> L-Glutamate + 4-Methyl-2-oxopentanoate in the inside. L-Leucine + 2-Oxoglutarate <=> 4-Methyl-2-oxopentanoate + L-Glutamate (EC 2.6.1.42, 2.6.1.67, 2.6.1.6), encoded by lp_2390.
- L-Isoleucine + 2-Oxoglutarate <=> L-Glutamate + (S)-3-Methyl-2-oxopentanoic acid in the inside. L-Isoleucine + 2-Oxoglutarate <=> (S)-3-Methyl-2-oxopentanoic acid + L-Glutamate (EC 2.6.1.42), encoded by lp_2390.
- ATP + Propanoyl-CoA + HCO3- <=> ADP + Orthophosphate + (S)-Methylmalonyl-CoA in the inside. ATP + Propanoyl-CoA + HCO3- <=> ADP + Orthophosphate + (S)-Methylmalonyl-CoA (EC 6.4.1.3), encoded by lp_0590.

Genes: lp_2548, lp_1665, lp_2873, lp_2390, lp_0590